AGORA2 Sarcina nov ERR2221229: Beta-alanine metabolism
Organism: Sarcina nov ERR2221229
3 reactions and 1 gene.

1. Aminobutyraldehyde Dehydrogenase (ABUTD), EC 1.2.1.-, 1.2.1.19, 1.2.1.3
   4-Aminobutanal + Water + Nicotinamide adenine dinucleotide => 4-Aminobutanoate + 2 proton + Nicotinamide adenine dinucleotide - reduced  (cytosol)
   Genes: ERR2221229.contigs.RAST.CDS.1326

2. 4-Aminobutyraldehyde:nad[c]+ oxidoreductase (ABUTR), EC 1.2.1.3
   4-Aminobutanal + Water + Nicotinamide adenine dinucleotide phosphate <=> 4-Aminobutanoate + 2 proton + Nicotinamide adenine dinucleotide phosphate - reduced  (cytosol)
   Genes: ERR2221229.contigs.RAST.CDS.1326

3. Beta-Aminopropion Aldehyde:NAD+ Oxidoreductase (BAMPPALDOX)
   beta-Aminopropion aldehyde + Water + Nicotinamide adenine dinucleotide => beta-alanine + 2 proton + Nicotinamide adenine dinucleotide - reduced  (cytosol)
   Genes: ERR2221229.contigs.RAST.CDS.1326